Cardiolipin Biosynthesis CL(18:0/18:1(11Z)/18:1(11Z)/22:0) (SMP0081359, PW082375)

Organism: Arabidopsis thaliana
Category: Metabolite Pathway / Metabolic

Description:
Cardiolipin (CL) is an important component of the inner mitochondrial membrane, and it is essential for the optimal function of numerous enzymes that are involved in mitochondrial energy metabolism (Wikipedia). Cardiolipin biosynthesis occurs mainly in the mitochondria. All membrane-localized enzymes are coloured dark green in the image. First, dihydroxyacetone phosphate (or glycerone phosphate) from glycolysis is used by the chloroplastic enzyme glycerol-3-phosphate dehydrogenase [NAD(+)] to synthesize sn-glycerol 3-phosphate. Second, the mitochondrial enzyme glycerol-3-phosphate acyltransferase esterifies an acyl-group to the sn-1 position of sn-glycerol 3-phosphate to form 1-acyl-sn-glycerol 3-phosphate (lysophosphatidic acid or LPA). Third, the enzyme 1-acyl-sn-glycerol-3-phosphate acyltransferase converts LPA into phosphatidic acid (PA or 1,2-diacyl-sn-glycerol 3-phosphate) by esterifying an acyl-group to the sn-2 position of the glycerol backbone. PA is then transferred to the inner mitochondrial membrane to continue cardiolipin synthesis. Fourth, magnesium-dependent phosphatidate cytidylyltransferase catalyzes the conversion of PA into CDP-diacylglycerol. Fifth, CDP-diacylglycerol--glycerol-3-phosphate 3-phosphatidyltransferase synthesizes phosphatidylglycerophosphate (PGP). Sixth, phosphatidylglycerophosphatase and protein-tyrosine phosphatase dephosphorylates PGP to form phosphatidylglycerol (PG). Last, cardiolipin synthase catalyzes the synthesis of cardiolipin by transferring a phosphatidyl group from a second CDP-diacylglycerol to PG. It requires a divalent metal cation cofactor.

Reactions and transport:
1. NADH + Dihydroxyacetone phosphate + Hydrogen Ion => NAD + Glycerol 3-phosphate; catalysed by Glycerol-3-phosphate dehydrogenase [NAD(+)], chloroplastic (DHAPRD)
2. Stearoyl-CoA + Glycerol 3-phosphate => Coenzyme A + LPA(18:0/0:0); catalysed by glycerol-3-phosphate acyltransferase 1 (GPAT1)
3. LPA(18:0/0:0) + cis-Vaccenoyl-CoA => Coenzyme A + PA(18:0/18:1(11Z)); catalysed by 1-acyl-sn-glycerol-3-phosphate acyltransferase 3 (LPAT3)
4. Transport: PA(18:0/18:1(11Z)) [Mitochondrial Outer Membrane] => PA(18:0/18:1(11Z)) [Mitochondrial Inner Membrane]
5. Cytidine triphosphate + PA(18:0/18:1(11Z)) => CDP-DG(18:0/18:1(11Z)) + Pyrophosphate; catalysed by Phosphatidate cytidylyltransferase 1 (CDS1); EC 2.7.7.41
6. CDP-DG(18:0/18:1(11Z)) + Glycerol 3-phosphate => Cytidine monophosphate + PGP(18:0/18:1(11Z)); catalysed by CDP-diacylglycerol--glycerol-3-phosphate 3-phosphatidyltransferase 1, chloroplastic (PGP1); EC 2.7.8.5
7. Water + PGP(18:0/18:1(11Z)) => PG(18:0/18:1(11Z)) + Phosphate; catalysed by Putative dual specificity protein phosphatase DSP8 (AT2G35680)
8. PG(18:0/18:1(11Z)) + CDP-DG(18:1(11Z)/22:0) => Cytidine monophosphate + CL(18:0/18:1(11Z)/18:1(11Z)/22:0); catalysed by Cardiolipin synthase (CMP-forming), mitochondrial (CLS)

Linked pathways:
Glycolysis via Dihydroxyacetone phosphate

Proteins:
Cardiolipin synthase (CMP-forming), mitochondrial (CLS, Q93YW7); Phosphatidate cytidylyltransferase 1 (CDS1, O04928); 1-acyl-sn-glycerol-3-phosphate acyltransferase 3 (LPAT3, Q9SYC8); Putative dual specificity protein phosphatase DSP8 (AT2G35680, Q9ZQP1); glycerol-3-phosphate acyltransferase 1 (GPAT1, Q9SHJ5); CDP-diacylglycerol--glycerol-3-phosphate 3-phosphatidyltransferase 1, chloroplastic (PGP1, O80952); Glycerol-3-phosphate dehydrogenase [NAD(+)] 1, chloroplastic (DHAPRD, Q9SCX9)

Metabolites:
CDP-DG(18:0/18:1(11Z)); CDP-DG(18:1(11Z)/22:0); CL(18:0/18:1(11Z)/18:1(11Z)/22:0); Coenzyme A; Cytidine monophosphate; Cytidine triphosphate; Dihydroxyacetone phosphate; Glycerol 3-phosphate; Hydrogen Ion; LPA(18:0/0:0); NAD; NADH; PA(18:0/18:1(11Z)); PG(18:0/18:1(11Z)); PGP(18:0/18:1(11Z)); Phosphate; Pyrophosphate; Stearoyl-CoA; Water; cis-Vaccenoyl-CoA

References:
PMID 22409430, PMID 22303259, PMID 9628582, PMID 27862469, PMID 14593172, PMID 12897259, PMID 11130712, PMID 14993207, PMID 9085581, PMID 12068104, PMID 10617197